Reactions with no subsystem in Saccharomyces cerevisiae S288C (part 5 of 128)
Subsystem of modelSCE_Humantransferin (edkerk/pcSecYeastSpecies), a genome-scale metabolic model of Saccharomyces cerevisiae S288C. It holds 21260 reactions and 874 genes.

- 1834 H2O + 917 ATP + 917 GTP + 38 Ala-tRNA(Ala) + 15 Arg-tRNA(Arg) + 36 Asn-tRNA(Asn) + 22 Asp-tRNA(Asp) + Cys-tRNA(Cys) + 19 Gln-tRNA(Gln) + 25 Glu-tRNA(Glu) + 26 Gly-tRNA(Gly) + 9 His-tRNA(His) + 21 Ile-tRNA(Ile) + 53 Leu-tRNA(Leu) + 31 Lys-tRNA(Lys) + 7 Met-tRNA(Met) + 20 Phe-tRNA(Phe) + 13 Pro-tRNA(Pro) + 47 Ser-tRNA(Ser) + 27 Thr-tRNA(Thr) + 7 Trp-tRNA(Trp) + 8 Tyr-tRNA(Tyr) + 33 Val-tRNA(Val) -> 1834 H+ + 1834 phosphate + 917 ADP + 917 GDP + 38 tRNA(Ala) + 15 tRNA(Arg) + 36 tRNA(Asn) + 22 tRNA(Asp) + tRNA(Cys) + 19 tRNA(Gln) + 25 tRNA(Glu) + 26 tRNA(Gly) + 9 tRNA(His) + 21 tRNA(Ile) + 53 tRNA(Leu) + 31 tRNA(Lys) + 7 tRNA(Met) + 20 tRNA(Phe) + 13 tRNA(Pro) + 47 tRNA(Ser) + 27 tRNA(Thr) + 7 tRNA(Trp) + 8 tRNA(Tyr) + 33 tRNA(Val) + YBL045C_peptide in the cytoplasm. r_YBL045C_peptide_translation, no gene assigned.
- 1050 H2O + 525 ATP + 525 GTP + 17 Ala-tRNA(Ala) + 11 Arg-tRNA(Arg) + 12 Asn-tRNA(Asn) + 20 Asp-tRNA(Asp) + 3 Cys-tRNA(Cys) + 11 Gln-tRNA(Gln) + 11 Glu-tRNA(Glu) + 11 Gly-tRNA(Gly) + 3 His-tRNA(His) + 20 Ile-tRNA(Ile) + 17 Leu-tRNA(Leu) + 25 Lys-tRNA(Lys) + 3 Met-tRNA(Met) + 18 Phe-tRNA(Phe) + 15 Pro-tRNA(Pro) + 17 Ser-tRNA(Ser) + 18 Thr-tRNA(Thr) + 4 Trp-tRNA(Trp) + 5 Tyr-tRNA(Tyr) + 21 Val-tRNA(Val) -> 1050 H+ + 1050 phosphate + 525 ADP + 525 GDP + 17 tRNA(Ala) + 11 tRNA(Arg) + 12 tRNA(Asn) + 20 tRNA(Asp) + 3 tRNA(Cys) + 11 tRNA(Gln) + 11 tRNA(Glu) + 11 tRNA(Gly) + 3 tRNA(His) + 20 tRNA(Ile) + 17 tRNA(Leu) + 25 tRNA(Lys) + 3 tRNA(Met) + 18 tRNA(Phe) + 15 tRNA(Pro) + 17 tRNA(Ser) + 18 tRNA(Thr) + 4 tRNA(Trp) + 5 tRNA(Tyr) + 21 tRNA(Val) + YBL064C_peptide in the cytoplasm. r_YBL064C_peptide_translation, no gene assigned.
- 1310 H2O + 655 ATP + 655 GTP + 31 Ala-tRNA(Ala) + 14 Arg-tRNA(Arg) + 16 Asn-tRNA(Asn) + 24 Asp-tRNA(Asp) + 5 Cys-tRNA(Cys) + 10 Gln-tRNA(Gln) + 17 Glu-tRNA(Glu) + 16 Gly-tRNA(Gly) + 10 His-tRNA(His) + 29 Ile-tRNA(Ile) + 32 Leu-tRNA(Leu) + 21 Lys-tRNA(Lys) + 8 Met-tRNA(Met) + 9 Phe-tRNA(Phe) + 12 Pro-tRNA(Pro) + 23 Ser-tRNA(Ser) + 19 Thr-tRNA(Thr) + 7 Tyr-tRNA(Tyr) + 24 Val-tRNA(Val) -> 1310 H+ + 1310 phosphate + 655 ADP + 655 GDP + 31 tRNA(Ala) + 14 tRNA(Arg) + 16 tRNA(Asn) + 24 tRNA(Asp) + 5 tRNA(Cys) + 10 tRNA(Gln) + 17 tRNA(Glu) + 16 tRNA(Gly) + 10 tRNA(His) + 29 tRNA(Ile) + 32 tRNA(Leu) + 21 tRNA(Lys) + 8 tRNA(Met) + 9 tRNA(Phe) + 12 tRNA(Pro) + 23 tRNA(Ser) + 19 tRNA(Thr) + 7 tRNA(Tyr) + 24 tRNA(Val) + YBL068W_peptide in the cytoplasm. r_YBL068W_peptide_translation, no gene assigned.
- YBL068W_peptide -> YBL068W_folding in the cytoplasm. YBL068W folding into c, no gene assigned.
- YKL181W_folding + YBL068W_folding -> r_0916_3_complex in the cytoplasm. r_0916_3_complex_formation, no gene assigned.
- YBL068W_folding + YOL061W_folding -> r_0916_5_complex in the cytoplasm. r_0916_5_complex_formation, no gene assigned.
- YBL068W_folding -> YBL068W_misfolding in the cytoplasm. YBL068W Misfolding, no gene assigned.
- YBL068W_misfolding -> YBL068W_subunit in the cytoplasm. YBL068W Misfolding, no gene assigned.
- 423 H2O + 423 ATP + YBL068W_subunit -> 423 H+ + 423 phosphate + 17 L-glutamate + 8 L-methionine + 31 L-alanine + 10 L-glutamine + 423 ADP + 24 L-aspartate + 16 L-glycine + 14 L-arginine + 16 L-asparagine + 23 L-serine + 5 L-cysteine + 10 L-histidine + 29 L-isoleucine + 12 L-proline + 19 L-threonine + 7 L-tyrosine + 32 L-leucine + 21 L-lysine + 9 L-phenylalanine + 24 L-valine in the cytoplasm. r_YBL068W_subunit_degradation, no gene assigned.
- 4294 H2O + 2147 ATP + 2147 GTP + 56 Ala-tRNA(Ala) + 46 Arg-tRNA(Arg) + 46 Asn-tRNA(Asn) + 78 Asp-tRNA(Asp) + 9 Cys-tRNA(Cys) + 24 Gln-tRNA(Gln) + 79 Glu-tRNA(Glu) + 57 Gly-tRNA(Gly) + 20 His-tRNA(His) + 67 Ile-tRNA(Ile) + 99 Leu-tRNA(Leu) + 93 Lys-tRNA(Lys) + 19 Met-tRNA(Met) + 53 Phe-tRNA(Phe) + 45 Pro-tRNA(Pro) + 71 Ser-tRNA(Ser) + 58 Thr-tRNA(Thr) + 22 Trp-tRNA(Trp) + 47 Tyr-tRNA(Tyr) + 84 Val-tRNA(Val) -> 4294 H+ + 4294 phosphate + 2147 ADP + 2147 GDP + 56 tRNA(Ala) + 46 tRNA(Arg) + 46 tRNA(Asn) + 78 tRNA(Asp) + 9 tRNA(Cys) + 24 tRNA(Gln) + 79 tRNA(Glu) + 57 tRNA(Gly) + 20 tRNA(His) + 67 tRNA(Ile) + 99 tRNA(Leu) + 93 tRNA(Lys) + 19 tRNA(Met) + 53 tRNA(Phe) + 45 tRNA(Pro) + 71 tRNA(Ser) + 58 tRNA(Thr) + 22 tRNA(Trp) + 47 tRNA(Tyr) + 84 tRNA(Val) + YBL076C_peptide in the cytoplasm. r_YBL076C_peptide_translation, no gene assigned.
- YBL076C_peptide -> YBL076C_folding in the cytoplasm. YBL076C folding into c, no gene assigned.
- YBL076C_folding -> r_0665_complex in the cytoplasm. r_0665_complex_formation, no gene assigned.
- YBL076C_folding -> YBL076C_misfolding in the cytoplasm. YBL076C Misfolding, no gene assigned.
- YBL076C_misfolding -> YBL076C_subunit in the cytoplasm. YBL076C Misfolding, no gene assigned.
- 1393 H2O + 1393 ATP + YBL076C_subunit -> 1393 H+ + 1393 phosphate + 79 L-glutamate + 19 L-methionine + 56 L-alanine + 24 L-glutamine + 1393 ADP + 78 L-aspartate + 57 L-glycine + 46 L-arginine + 46 L-asparagine + 71 L-serine + 9 L-cysteine + 20 L-histidine + 67 L-isoleucine + 45 L-proline + 58 L-threonine + 22 L-tryptophan + 47 L-tyrosine + 99 L-leucine + 93 L-lysine + 53 L-phenylalanine + 84 L-valine in the cytoplasm. r_YBL076C_subunit_degradation, no gene assigned.
- 2170 H2O + 1085 ATP + 1085 GTP + 29 Ala-tRNA(Ala) + 25 Arg-tRNA(Arg) + 30 Asn-tRNA(Asn) + 32 Asp-tRNA(Asp) + 3 Cys-tRNA(Cys) + 29 Gln-tRNA(Gln) + 33 Glu-tRNA(Glu) + 24 Gly-tRNA(Gly) + 16 His-tRNA(His) + 41 Ile-tRNA(Ile) + 65 Leu-tRNA(Leu) + 40 Lys-tRNA(Lys) + 13 Met-tRNA(Met) + 22 Phe-tRNA(Phe) + 25 Pro-tRNA(Pro) + 41 Ser-tRNA(Ser) + 28 Thr-tRNA(Thr) + 3 Trp-tRNA(Trp) + 21 Tyr-tRNA(Tyr) + 22 Val-tRNA(Val) -> 2170 H+ + 2170 phosphate + 1085 ADP + 1085 GDP + 29 tRNA(Ala) + 25 tRNA(Arg) + 30 tRNA(Asn) + 32 tRNA(Asp) + 3 tRNA(Cys) + 29 tRNA(Gln) + 33 tRNA(Glu) + 24 tRNA(Gly) + 16 tRNA(His) + 41 tRNA(Ile) + 65 tRNA(Leu) + 40 tRNA(Lys) + 13 tRNA(Met) + 22 tRNA(Phe) + 25 tRNA(Pro) + 41 tRNA(Ser) + 28 tRNA(Thr) + 3 tRNA(Trp) + 21 tRNA(Tyr) + 22 tRNA(Val) + YBL080C_peptide in the cytoplasm. r_YBL080C_peptide_translation, no gene assigned.
- 1838 H2O + 919 ATP + 919 GTP + 32 Ala-tRNA(Ala) + 18 Arg-tRNA(Arg) + 16 Asn-tRNA(Asn) + 14 Asp-tRNA(Asp) + 10 Cys-tRNA(Cys) + 19 Gln-tRNA(Gln) + 13 Glu-tRNA(Glu) + 16 Gly-tRNA(Gly) + 13 His-tRNA(His) + 28 Ile-tRNA(Ile) + 74 Leu-tRNA(Leu) + 20 Lys-tRNA(Lys) + 22 Met-tRNA(Met) + 25 Phe-tRNA(Phe) + 22 Pro-tRNA(Pro) + 31 Ser-tRNA(Ser) + 19 Thr-tRNA(Thr) + 13 Trp-tRNA(Trp) + 22 Tyr-tRNA(Tyr) + 32 Val-tRNA(Val) -> 1838 H+ + 1838 phosphate + 919 ADP + 919 GDP + 32 tRNA(Ala) + 18 tRNA(Arg) + 16 tRNA(Asn) + 14 tRNA(Asp) + 10 tRNA(Cys) + 19 tRNA(Gln) + 13 tRNA(Glu) + 16 tRNA(Gly) + 13 tRNA(His) + 28 tRNA(Ile) + 74 tRNA(Leu) + 20 tRNA(Lys) + 22 tRNA(Met) + 25 tRNA(Phe) + 22 tRNA(Pro) + 31 tRNA(Ser) + 19 tRNA(Thr) + 13 tRNA(Trp) + 22 tRNA(Tyr) + 32 tRNA(Val) + YBL082C_peptide in the cytoplasm. r_YBL082C_peptide_translation, no gene assigned.
- YBL082C_peptide -> YBL082C_translocate_1 in the cytoplasm. YBL082C_Post_translation_PSTA_sec_RAC_complex, no gene assigned.
- H2O + ATP + YBL082C_translocate_1 -> H+ + phosphate + ADP + YBL082C_translocate_2 in the cytoplasm. YBL082C_Post_translation_PSTA_sec_Ssa1_Ydj1_Snl1_complex, no gene assigned.
- YBL082C_translocate_2 -> YBL082C_translocate_3 in the cytoplasm. YBL082C_Post_translation_PSTA_sec_SEC61SEC63C_complex, no gene assigned.
- 1690 H2O + 845 ATP + 845 GTP + 29 Ala-tRNA(Ala) + 21 Arg-tRNA(Arg) + 22 Asn-tRNA(Asn) + 33 Asp-tRNA(Asp) + 4 Cys-tRNA(Cys) + 14 Gln-tRNA(Gln) + 35 Glu-tRNA(Glu) + 31 Gly-tRNA(Gly) + 14 His-tRNA(His) + 22 Ile-tRNA(Ile) + 31 Leu-tRNA(Leu) + 37 Lys-tRNA(Lys) + 11 Met-tRNA(Met) + 12 Phe-tRNA(Phe) + 17 Pro-tRNA(Pro) + 19 Ser-tRNA(Ser) + 24 Thr-tRNA(Thr) + 2 Trp-tRNA(Trp) + 18 Tyr-tRNA(Tyr) + 26 Val-tRNA(Val) -> 1690 H+ + 1690 phosphate + 845 ADP + 845 GDP + 29 tRNA(Ala) + 21 tRNA(Arg) + 22 tRNA(Asn) + 33 tRNA(Asp) + 4 tRNA(Cys) + 14 tRNA(Gln) + 35 tRNA(Glu) + 31 tRNA(Gly) + 14 tRNA(His) + 22 tRNA(Ile) + 31 tRNA(Leu) + 37 tRNA(Lys) + 11 tRNA(Met) + 12 tRNA(Phe) + 17 tRNA(Pro) + 19 tRNA(Ser) + 24 tRNA(Thr) + 2 tRNA(Trp) + 18 tRNA(Tyr) + 26 tRNA(Val) + YBL091C_peptide in the cytoplasm. r_YBL091C_peptide_translation, no gene assigned.
- YBL091C_peptide -> YBL091C_translocate_1 in the cytoplasm. YBL091C_Post_translation_PSTA_sec_RAC_complex, no gene assigned.
- H2O + ATP + YBL091C_translocate_1 -> H+ + phosphate + ADP + YBL091C_translocate_2 in the cytoplasm. YBL091C_Post_translation_PSTA_sec_Ssa1_Ydj1_Snl1_complex, no gene assigned.
- YBL091C_translocate_2 -> YBL091C_translocate_3 in the cytoplasm. YBL091C_Post_translation_PSTA_sec_SEC61SEC63C_complex, no gene assigned.
- 1846 H2O + 923 ATP + 923 GTP + 28 Ala-tRNA(Ala) + 26 Arg-tRNA(Arg) + 17 Asn-tRNA(Asn) + 32 Asp-tRNA(Asp) + 7 Cys-tRNA(Cys) + 12 Gln-tRNA(Gln) + 26 Glu-tRNA(Glu) + 28 Gly-tRNA(Gly) + 13 His-tRNA(His) + 37 Ile-tRNA(Ile) + 48 Leu-tRNA(Leu) + 37 Lys-tRNA(Lys) + 17 Met-tRNA(Met) + 24 Phe-tRNA(Phe) + 15 Pro-tRNA(Pro) + 35 Ser-tRNA(Ser) + 23 Thr-tRNA(Thr) + 3 Trp-tRNA(Trp) + 17 Tyr-tRNA(Tyr) + 16 Val-tRNA(Val) -> 1846 H+ + 1846 phosphate + 923 ADP + 923 GDP + 28 tRNA(Ala) + 26 tRNA(Arg) + 17 tRNA(Asn) + 32 tRNA(Asp) + 7 tRNA(Cys) + 12 tRNA(Gln) + 26 tRNA(Glu) + 28 tRNA(Gly) + 13 tRNA(His) + 37 tRNA(Ile) + 48 tRNA(Leu) + 37 tRNA(Lys) + 17 tRNA(Met) + 24 tRNA(Phe) + 15 tRNA(Pro) + 35 tRNA(Ser) + 23 tRNA(Thr) + 3 tRNA(Trp) + 17 tRNA(Tyr) + 16 tRNA(Val) + YBL098W_peptide in the cytoplasm. r_YBL098W_peptide_translation, no gene assigned.
- 2186 H2O + 1093 ATP + 1093 GTP + 61 Ala-tRNA(Ala) + 35 Arg-tRNA(Arg) + 18 Asn-tRNA(Asn) + 21 Asp-tRNA(Asp) + Cys-tRNA(Cys) + 26 Gln-tRNA(Gln) + 37 Glu-tRNA(Glu) + 47 Gly-tRNA(Gly) + 6 His-tRNA(His) + 30 Ile-tRNA(Ile) + 65 Leu-tRNA(Leu) + 29 Lys-tRNA(Lys) + 4 Met-tRNA(Met) + 15 Phe-tRNA(Phe) + 21 Pro-tRNA(Pro) + 43 Ser-tRNA(Ser) + 27 Thr-tRNA(Thr) + 2 Trp-tRNA(Trp) + 14 Tyr-tRNA(Tyr) + 44 Val-tRNA(Val) -> 2186 H+ + 2186 phosphate + 1093 ADP + 1093 GDP + 61 tRNA(Ala) + 35 tRNA(Arg) + 18 tRNA(Asn) + 21 tRNA(Asp) + tRNA(Cys) + 26 tRNA(Gln) + 37 tRNA(Glu) + 47 tRNA(Gly) + 6 tRNA(His) + 30 tRNA(Ile) + 65 tRNA(Leu) + 29 tRNA(Lys) + 4 tRNA(Met) + 15 tRNA(Phe) + 21 tRNA(Pro) + 43 tRNA(Ser) + 27 tRNA(Thr) + 2 tRNA(Trp) + 14 tRNA(Tyr) + 44 tRNA(Val) + YBL099W_peptide in the cytoplasm. r_YBL099W_peptide_translation, no gene assigned.
- 3126 H2O + 1563 ATP + 1563 GTP + 47 Ala-tRNA(Ala) + 46 Arg-tRNA(Arg) + 42 Asn-tRNA(Asn) + 47 Asp-tRNA(Asp) + 7 Cys-tRNA(Cys) + 21 Gln-tRNA(Gln) + 58 Glu-tRNA(Glu) + 50 Gly-tRNA(Gly) + 18 His-tRNA(His) + 39 Ile-tRNA(Ile) + 74 Leu-tRNA(Leu) + 49 Lys-tRNA(Lys) + 18 Met-tRNA(Met) + 34 Phe-tRNA(Phe) + 39 Pro-tRNA(Pro) + 51 Ser-tRNA(Ser) + 43 Thr-tRNA(Thr) + 12 Trp-tRNA(Trp) + 48 Tyr-tRNA(Tyr) + 38 Val-tRNA(Val) -> 3126 H+ + 3126 phosphate + 1563 ADP + 1563 GDP + 47 tRNA(Ala) + 46 tRNA(Arg) + 42 tRNA(Asn) + 47 tRNA(Asp) + 7 tRNA(Cys) + 21 tRNA(Gln) + 58 tRNA(Glu) + 50 tRNA(Gly) + 18 tRNA(His) + 39 tRNA(Ile) + 74 tRNA(Leu) + 49 tRNA(Lys) + 18 tRNA(Met) + 34 tRNA(Phe) + 39 tRNA(Pro) + 51 tRNA(Ser) + 43 tRNA(Thr) + 12 tRNA(Trp) + 48 tRNA(Tyr) + 38 tRNA(Val) + YBR001C_peptide in the cytoplasm. r_YBR001C_peptide_translation, no gene assigned.
- YBR001C_peptide -> YBR001C_folding in the cytoplasm. YBR001C folding into c, no gene assigned.
- YBR001C_folding -> r_0193_2_complex in the cytoplasm. r_0193_2_complex_formation, no gene assigned.
- YBR001C_folding -> YBR001C_misfolding in the cytoplasm. YBR001C Misfolding, no gene assigned.
- YBR001C_misfolding -> YBR001C_subunit in the cytoplasm. YBR001C Misfolding, no gene assigned.
- 1014 H2O + 1014 ATP + YBR001C_subunit -> 1014 H+ + 1014 phosphate + 58 L-glutamate + 18 L-methionine + 47 L-alanine + 21 L-glutamine + 1014 ADP + 47 L-aspartate + 50 L-glycine + 46 L-arginine + 42 L-asparagine + 51 L-serine + 7 L-cysteine + 18 L-histidine + 39 L-isoleucine + 39 L-proline + 43 L-threonine + 12 L-tryptophan + 48 L-tyrosine + 74 L-leucine + 49 L-lysine + 34 L-phenylalanine + 38 L-valine in the cytoplasm. r_YBR001C_subunit_degradation, no gene assigned.
- 1150 H2O + 575 ATP + 575 GTP + 16 Ala-tRNA(Ala) + 22 Arg-tRNA(Arg) + 10 Asn-tRNA(Asn) + 15 Asp-tRNA(Asp) + 5 Cys-tRNA(Cys) + 3 Gln-tRNA(Gln) + 27 Glu-tRNA(Glu) + 18 Gly-tRNA(Gly) + 7 His-tRNA(His) + 20 Ile-tRNA(Ile) + 30 Leu-tRNA(Leu) + 21 Lys-tRNA(Lys) + 8 Met-tRNA(Met) + 14 Phe-tRNA(Phe) + 8 Pro-tRNA(Pro) + 21 Ser-tRNA(Ser) + 16 Thr-tRNA(Thr) + 4 Trp-tRNA(Trp) + 6 Tyr-tRNA(Tyr) + 16 Val-tRNA(Val) -> 1150 H+ + 1150 phosphate + 575 ADP + 575 GDP + 16 tRNA(Ala) + 22 tRNA(Arg) + 10 tRNA(Asn) + 15 tRNA(Asp) + 5 tRNA(Cys) + 3 tRNA(Gln) + 27 tRNA(Glu) + 18 tRNA(Gly) + 7 tRNA(His) + 20 tRNA(Ile) + 30 tRNA(Leu) + 21 tRNA(Lys) + 8 tRNA(Met) + 14 tRNA(Phe) + 8 tRNA(Pro) + 21 tRNA(Ser) + 16 tRNA(Thr) + 4 tRNA(Trp) + 6 tRNA(Tyr) + 16 tRNA(Val) + YBR002C_peptide in the cytoplasm. r_YBR002C_peptide_translation, no gene assigned.
- YBR002C_peptide -> YBR002C_translocate_1 in the cytoplasm. YBR002C_Post_translation_PSTA_sec_RAC_complex, no gene assigned.
- H2O + ATP + YBR002C_translocate_1 -> H+ + phosphate + ADP + YBR002C_translocate_2 in the cytoplasm. YBR002C_Post_translation_PSTA_sec_Ssa1_Ydj1_Snl1_complex, no gene assigned.
- YBR002C_translocate_2 -> YBR002C_translocate_3 in the cytoplasm. YBR002C_Post_translation_PSTA_sec_SEC61SEC63C_complex, no gene assigned.
- 1898 H2O + 949 ATP + 949 GTP + 35 Ala-tRNA(Ala) + 28 Arg-tRNA(Arg) + 21 Asn-tRNA(Asn) + 27 Asp-tRNA(Asp) + 5 Cys-tRNA(Cys) + 13 Gln-tRNA(Gln) + 28 Glu-tRNA(Glu) + 24 Gly-tRNA(Gly) + 15 His-tRNA(His) + 34 Ile-tRNA(Ile) + 57 Leu-tRNA(Leu) + 34 Lys-tRNA(Lys) + 9 Met-tRNA(Met) + 17 Phe-tRNA(Phe) + 27 Pro-tRNA(Pro) + 43 Ser-tRNA(Ser) + 22 Thr-tRNA(Thr) + 2 Trp-tRNA(Trp) + 8 Tyr-tRNA(Tyr) + 25 Val-tRNA(Val) -> 1898 H+ + 1898 phosphate + 949 ADP + 949 GDP + 35 tRNA(Ala) + 28 tRNA(Arg) + 21 tRNA(Asn) + 27 tRNA(Asp) + 5 tRNA(Cys) + 13 tRNA(Gln) + 28 tRNA(Glu) + 24 tRNA(Gly) + 15 tRNA(His) + 34 tRNA(Ile) + 57 tRNA(Leu) + 34 tRNA(Lys) + 9 tRNA(Met) + 17 tRNA(Phe) + 27 tRNA(Pro) + 43 tRNA(Ser) + 22 tRNA(Thr) + 2 tRNA(Trp) + 8 tRNA(Tyr) + 25 tRNA(Val) + YBR003W_peptide in the cytoplasm. r_YBR003W_peptide_translation, no gene assigned.
- 1738 H2O + 869 ATP + 869 GTP + 22 Ala-tRNA(Ala) + 14 Arg-tRNA(Arg) + 20 Asn-tRNA(Asn) + 9 Asp-tRNA(Asp) + 8 Cys-tRNA(Cys) + 15 Gln-tRNA(Gln) + 10 Glu-tRNA(Glu) + 13 Gly-tRNA(Gly) + 5 His-tRNA(His) + 40 Ile-tRNA(Ile) + 56 Leu-tRNA(Leu) + 25 Lys-tRNA(Lys) + 5 Met-tRNA(Met) + 45 Phe-tRNA(Phe) + 19 Pro-tRNA(Pro) + 44 Ser-tRNA(Ser) + 20 Thr-tRNA(Thr) + 14 Trp-tRNA(Trp) + 27 Tyr-tRNA(Tyr) + 23 Val-tRNA(Val) -> 1738 H+ + 1738 phosphate + 869 ADP + 869 GDP + 22 tRNA(Ala) + 14 tRNA(Arg) + 20 tRNA(Asn) + 9 tRNA(Asp) + 8 tRNA(Cys) + 15 tRNA(Gln) + 10 tRNA(Glu) + 13 tRNA(Gly) + 5 tRNA(His) + 40 tRNA(Ile) + 56 tRNA(Leu) + 25 tRNA(Lys) + 5 tRNA(Met) + 45 tRNA(Phe) + 19 tRNA(Pro) + 44 tRNA(Ser) + 20 tRNA(Thr) + 14 tRNA(Trp) + 27 tRNA(Tyr) + 23 tRNA(Val) + YBR004C_peptide in the cytoplasm. r_YBR004C_peptide_translation, no gene assigned.
- YBR004C_peptide -> YBR004C_translocate_1 in the cytoplasm. YBR004C signal peptide recognition, no gene assigned.
- YBR004C_translocate_1 -> YBR004C_translocate_2 in the cytoplasm. YBR004C signal peptide recognition, no gene assigned.
- 2 H2O + 2 GTP + YBR004C_translocate_2 -> H+ + 2 phosphate + 2 GDP + YBR004C_translocate_3 in the cytoplasm. Biding of YBR004C-SRPC-SRC to the translocator SEC61C SRCPC and SRC dissociation, no gene assigned.
- 2 H2O + 2 GTP + YBR004C_translocate_2 -> H+ + 2 phosphate + 2 GDP + YBR004C_translocate_3 in the cytoplasm. Biding of YBR004C-SRPC-SRC to the translocator SEC61C alternative SRCPC and SRC dissociation, no gene assigned.
- 1994 H2O + 997 ATP + 997 GTP + 42 Ala-tRNA(Ala) + 15 Arg-tRNA(Arg) + 23 Asn-tRNA(Asn) + 19 Asp-tRNA(Asp) + 11 Cys-tRNA(Cys) + 9 Gln-tRNA(Gln) + 36 Glu-tRNA(Glu) + 39 Gly-tRNA(Gly) + 7 His-tRNA(His) + 30 Ile-tRNA(Ile) + 41 Leu-tRNA(Leu) + 37 Lys-tRNA(Lys) + 10 Met-tRNA(Met) + 24 Phe-tRNA(Phe) + 26 Pro-tRNA(Pro) + 33 Ser-tRNA(Ser) + 35 Thr-tRNA(Thr) + 4 Trp-tRNA(Trp) + 17 Tyr-tRNA(Tyr) + 40 Val-tRNA(Val) -> 1994 H+ + 1994 phosphate + 997 ADP + 997 GDP + 42 tRNA(Ala) + 15 tRNA(Arg) + 23 tRNA(Asn) + 19 tRNA(Asp) + 11 tRNA(Cys) + 9 tRNA(Gln) + 36 tRNA(Glu) + 39 tRNA(Gly) + 7 tRNA(His) + 30 tRNA(Ile) + 41 tRNA(Leu) + 37 tRNA(Lys) + 10 tRNA(Met) + 24 tRNA(Phe) + 26 tRNA(Pro) + 33 tRNA(Ser) + 35 tRNA(Thr) + 4 tRNA(Trp) + 17 tRNA(Tyr) + 40 tRNA(Val) + YBR006W_peptide in the cytoplasm. r_YBR006W_peptide_translation, no gene assigned.
- YBR006W_peptide -> YBR006W_folding in the cytoplasm. YBR006W folding into c, no gene assigned.
- YBR006W_folding -> r_1023_complex in the cytoplasm. r_1023_complex_formation, no gene assigned.
- YBR006W_folding -> YBR006W_misfolding in the cytoplasm. YBR006W Misfolding, no gene assigned.
- YBR006W_misfolding -> YBR006W_subunit in the cytoplasm. YBR006W Misfolding, no gene assigned.
- 646 H2O + 646 ATP + YBR006W_subunit -> 646 H+ + 646 phosphate + 36 L-glutamate + 10 L-methionine + 42 L-alanine + 9 L-glutamine + 646 ADP + 19 L-aspartate + 39 L-glycine + 15 L-arginine + 23 L-asparagine + 33 L-serine + 11 L-cysteine + 7 L-histidine + 30 L-isoleucine + 26 L-proline + 35 L-threonine + 4 L-tryptophan + 17 L-tyrosine + 41 L-leucine + 37 L-lysine + 24 L-phenylalanine + 40 L-valine in the cytoplasm. r_YBR006W_subunit_degradation, no gene assigned.
- 1154 H2O + 577 ATP + 577 GTP + 22 Ala-tRNA(Ala) + 6 Arg-tRNA(Arg) + 16 Asn-tRNA(Asn) + 24 Asp-tRNA(Asp) + Cys-tRNA(Cys) + 7 Gln-tRNA(Gln) + 19 Glu-tRNA(Glu) + 16 Gly-tRNA(Gly) + 6 His-tRNA(His) + 27 Ile-tRNA(Ile) + 17 Leu-tRNA(Leu) + 29 Lys-tRNA(Lys) + 4 Met-tRNA(Met) + 11 Phe-tRNA(Phe) + 20 Pro-tRNA(Pro) + 13 Ser-tRNA(Ser) + 19 Thr-tRNA(Thr) + 6 Trp-tRNA(Trp) + 11 Tyr-tRNA(Tyr) + 14 Val-tRNA(Val) -> 1154 H+ + 1154 phosphate + 577 ADP + 577 GDP + 22 tRNA(Ala) + 6 tRNA(Arg) + 16 tRNA(Asn) + 24 tRNA(Asp) + tRNA(Cys) + 7 tRNA(Gln) + 19 tRNA(Glu) + 16 tRNA(Gly) + 6 tRNA(His) + 27 tRNA(Ile) + 17 tRNA(Leu) + 29 tRNA(Lys) + 4 tRNA(Met) + 11 tRNA(Phe) + 20 tRNA(Pro) + 13 tRNA(Ser) + 19 tRNA(Thr) + 6 tRNA(Trp) + 11 tRNA(Tyr) + 14 tRNA(Val) + YBR011C_peptide in the cytoplasm. r_YBR011C_peptide_translation, no gene assigned.
- YBR011C_peptide -> YBR011C_folding in the cytoplasm. YBR011C folding into c, no gene assigned.
- 2 YBR011C_folding -> r_0568_complex in the cytoplasm. r_0568_complex_formation, no gene assigned.
- YBR011C_folding -> YBR011C_misfolding in the cytoplasm. YBR011C Misfolding, no gene assigned.
- YBR011C_misfolding -> YBR011C_subunit in the cytoplasm. YBR011C Misfolding, no gene assigned.
- 373 H2O + 373 ATP + YBR011C_subunit -> 373 H+ + 373 phosphate + 19 L-glutamate + 4 L-methionine + 22 L-alanine + 7 L-glutamine + 373 ADP + 24 L-aspartate + 16 L-glycine + 6 L-arginine + 16 L-asparagine + 13 L-serine + L-cysteine + 6 L-histidine + 27 L-isoleucine + 20 L-proline + 19 L-threonine + 6 L-tryptophan + 11 L-tyrosine + 17 L-leucine + 29 L-lysine + 11 L-phenylalanine + 14 L-valine in the cytoplasm. r_YBR011C_subunit_degradation, no gene assigned.
- 1470 H2O + 735 ATP + 735 GTP + 21 Ala-tRNA(Ala) + 19 Arg-tRNA(Arg) + 23 Asn-tRNA(Asn) + 18 Asp-tRNA(Asp) + 6 Cys-tRNA(Cys) + 19 Gln-tRNA(Gln) + 24 Glu-tRNA(Glu) + 12 Gly-tRNA(Gly) + 13 His-tRNA(His) + 16 Ile-tRNA(Ile) + 38 Leu-tRNA(Leu) + 23 Lys-tRNA(Lys) + 7 Met-tRNA(Met) + 18 Phe-tRNA(Phe) + 23 Pro-tRNA(Pro) + 30 Ser-tRNA(Ser) + 15 Thr-tRNA(Thr) + 7 Trp-tRNA(Trp) + 15 Tyr-tRNA(Tyr) + 20 Val-tRNA(Val) -> 1470 H+ + 1470 phosphate + 735 ADP + 735 GDP + 21 tRNA(Ala) + 19 tRNA(Arg) + 23 tRNA(Asn) + 18 tRNA(Asp) + 6 tRNA(Cys) + 19 tRNA(Gln) + 24 tRNA(Glu) + 12 tRNA(Gly) + 13 tRNA(His) + 16 tRNA(Ile) + 38 tRNA(Leu) + 23 tRNA(Lys) + 7 tRNA(Met) + 18 tRNA(Phe) + 23 tRNA(Pro) + 30 tRNA(Ser) + 15 tRNA(Thr) + 7 tRNA(Trp) + 15 tRNA(Tyr) + 20 tRNA(Val) + YBR018C_peptide in the cytoplasm. r_YBR018C_peptide_translation, no gene assigned.
- YBR018C_peptide -> YBR018C_folding in the cytoplasm. YBR018C folding into c, no gene assigned.
- YBR018C_folding -> r_0459_complex in the cytoplasm. r_0459_complex_formation, no gene assigned.
- YBR018C_folding -> r_1071_fwd_complex in the cytoplasm. r_1071_fwd_complex_formation, no gene assigned.
- YBR018C_folding -> r_1071_rvs_complex in the cytoplasm. r_1071_rvs_complex_formation, no gene assigned.
- YBR018C_folding -> YBR018C_misfolding in the cytoplasm. YBR018C Misfolding, no gene assigned.
- YBR018C_misfolding -> YBR018C_subunit in the cytoplasm. YBR018C Misfolding, no gene assigned.
- 475 H2O + 475 ATP + YBR018C_subunit -> 475 H+ + 475 phosphate + 24 L-glutamate + 7 L-methionine + 21 L-alanine + 19 L-glutamine + 475 ADP + 18 L-aspartate + 12 L-glycine + 19 L-arginine + 23 L-asparagine + 30 L-serine + 6 L-cysteine + 13 L-histidine + 16 L-isoleucine + 23 L-proline + 15 L-threonine + 7 L-tryptophan + 15 L-tyrosine + 38 L-leucine + 23 L-lysine + 18 L-phenylalanine + 20 L-valine in the cytoplasm. r_YBR018C_subunit_degradation, no gene assigned.
- 2802 H2O + 1401 ATP + 1401 GTP + 44 Ala-tRNA(Ala) + 28 Arg-tRNA(Arg) + 48 Asn-tRNA(Asn) + 40 Asp-tRNA(Asp) + 10 Cys-tRNA(Cys) + 21 Gln-tRNA(Gln) + 44 Glu-tRNA(Glu) + 54 Gly-tRNA(Gly) + 14 His-tRNA(His) + 44 Ile-tRNA(Ile) + 57 Leu-tRNA(Leu) + 43 Lys-tRNA(Lys) + 10 Met-tRNA(Met) + 30 Phe-tRNA(Phe) + 31 Pro-tRNA(Pro) + 42 Ser-tRNA(Ser) + 45 Thr-tRNA(Thr) + 6 Trp-tRNA(Trp) + 39 Tyr-tRNA(Tyr) + 50 Val-tRNA(Val) -> 2802 H+ + 2802 phosphate + 1401 ADP + 1401 GDP + 44 tRNA(Ala) + 28 tRNA(Arg) + 48 tRNA(Asn) + 40 tRNA(Asp) + 10 tRNA(Cys) + 21 tRNA(Gln) + 44 tRNA(Glu) + 54 tRNA(Gly) + 14 tRNA(His) + 44 tRNA(Ile) + 57 tRNA(Leu) + 43 tRNA(Lys) + 10 tRNA(Met) + 30 tRNA(Phe) + 31 tRNA(Pro) + 42 tRNA(Ser) + 45 tRNA(Thr) + 6 tRNA(Trp) + 39 tRNA(Tyr) + 50 tRNA(Val) + YBR019C_peptide in the cytoplasm. r_YBR019C_peptide_translation, no gene assigned.
- YBR019C_peptide -> YBR019C_folding in the cytoplasm. YBR019C folding into c, no gene assigned.
- 2 YBR019C_folding -> r_1070_fwd_complex in the cytoplasm. r_1070_fwd_complex_formation, no gene assigned.
- 2 YBR019C_folding -> r_1070_rvs_complex in the cytoplasm. r_1070_rvs_complex_formation, no gene assigned.
- YBR019C_folding -> YBR019C_misfolding in the cytoplasm. YBR019C Misfolding, no gene assigned.
- YBR019C_misfolding -> YBR019C_subunit in the cytoplasm. YBR019C Misfolding, no gene assigned.
- 908 H2O + 908 ATP + YBR019C_subunit -> 908 H+ + 908 phosphate + 44 L-glutamate + 10 L-methionine + 44 L-alanine + 21 L-glutamine + 908 ADP + 40 L-aspartate + 54 L-glycine + 28 L-arginine + 48 L-asparagine + 42 L-serine + 10 L-cysteine + 14 L-histidine + 44 L-isoleucine + 31 L-proline + 45 L-threonine + 6 L-tryptophan + 39 L-tyrosine + 57 L-leucine + 43 L-lysine + 30 L-phenylalanine + 50 L-valine in the cytoplasm. r_YBR019C_subunit_degradation, no gene assigned.
- 2118 H2O + 1059 ATP + 1059 GTP + 47 Ala-tRNA(Ala) + 16 Arg-tRNA(Arg) + 29 Asn-tRNA(Asn) + 24 Asp-tRNA(Asp) + 14 Cys-tRNA(Cys) + 12 Gln-tRNA(Gln) + 34 Glu-tRNA(Glu) + 32 Gly-tRNA(Gly) + 11 His-tRNA(His) + 24 Ile-tRNA(Ile) + 48 Leu-tRNA(Leu) + 38 Lys-tRNA(Lys) + 11 Met-tRNA(Met) + 26 Phe-tRNA(Phe) + 26 Pro-tRNA(Pro) + 45 Ser-tRNA(Ser) + 24 Thr-tRNA(Thr) + 3 Trp-tRNA(Trp) + 20 Tyr-tRNA(Tyr) + 45 Val-tRNA(Val) -> 2118 H+ + 2118 phosphate + 1059 ADP + 1059 GDP + 47 tRNA(Ala) + 16 tRNA(Arg) + 29 tRNA(Asn) + 24 tRNA(Asp) + 14 tRNA(Cys) + 12 tRNA(Gln) + 34 tRNA(Glu) + 32 tRNA(Gly) + 11 tRNA(His) + 24 tRNA(Ile) + 48 tRNA(Leu) + 38 tRNA(Lys) + 11 tRNA(Met) + 26 tRNA(Phe) + 26 tRNA(Pro) + 45 tRNA(Ser) + 24 tRNA(Thr) + 3 tRNA(Trp) + 20 tRNA(Tyr) + 45 tRNA(Val) + YBR020W_peptide in the cytoplasm. r_YBR020W_peptide_translation, no gene assigned.
- YBR020W_peptide -> YBR020W_folding in the cytoplasm. YBR020W folding into c, no gene assigned.
- YBR020W_folding -> r_0458_complex in the cytoplasm. r_0458_complex_formation, no gene assigned.
- YBR020W_folding -> YBR020W_misfolding in the cytoplasm. YBR020W Misfolding, no gene assigned.
- YBR020W_misfolding -> YBR020W_subunit in the cytoplasm. YBR020W Misfolding, no gene assigned.
- 686 H2O + 686 ATP + YBR020W_subunit -> 686 H+ + 686 phosphate + 34 L-glutamate + 11 L-methionine + 47 L-alanine + 12 L-glutamine + 686 ADP + 24 L-aspartate + 32 L-glycine + 16 L-arginine + 29 L-asparagine + 45 L-serine + 14 L-cysteine + 11 L-histidine + 24 L-isoleucine + 26 L-proline + 24 L-threonine + 3 L-tryptophan + 20 L-tyrosine + 48 L-leucine + 38 L-lysine + 26 L-phenylalanine + 45 L-valine in the cytoplasm. r_YBR020W_subunit_degradation, no gene assigned.
- 2538 H2O + 1269 ATP + 1269 GTP + 51 Ala-tRNA(Ala) + 21 Arg-tRNA(Arg) + 29 Asn-tRNA(Asn) + 22 Asp-tRNA(Asp) + 16 Cys-tRNA(Cys) + 15 Gln-tRNA(Gln) + 24 Glu-tRNA(Glu) + 37 Gly-tRNA(Gly) + 11 His-tRNA(His) + 46 Ile-tRNA(Ile) + 54 Leu-tRNA(Leu) + 29 Lys-tRNA(Lys) + 16 Met-tRNA(Met) + 49 Phe-tRNA(Phe) + 26 Pro-tRNA(Pro) + 64 Ser-tRNA(Ser) + 25 Thr-tRNA(Thr) + 22 Trp-tRNA(Trp) + 33 Tyr-tRNA(Tyr) + 44 Val-tRNA(Val) -> 2538 H+ + 2538 phosphate + 1269 ADP + 1269 GDP + 51 tRNA(Ala) + 21 tRNA(Arg) + 29 tRNA(Asn) + 22 tRNA(Asp) + 16 tRNA(Cys) + 15 tRNA(Gln) + 24 tRNA(Glu) + 37 tRNA(Gly) + 11 tRNA(His) + 46 tRNA(Ile) + 54 tRNA(Leu) + 29 tRNA(Lys) + 16 tRNA(Met) + 49 tRNA(Phe) + 26 tRNA(Pro) + 64 tRNA(Ser) + 25 tRNA(Thr) + 22 tRNA(Trp) + 33 tRNA(Tyr) + 44 tRNA(Val) + YBR021W_peptide in the cytoplasm. r_YBR021W_peptide_translation, no gene assigned.
- YBR021W_peptide -> YBR021W_translocate_1 in the cytoplasm. YBR021W_Post_translation_PSTA_sec_RAC_complex, no gene assigned.
- H2O + ATP + YBR021W_translocate_1 -> H+ + phosphate + ADP + YBR021W_translocate_2 in the cytoplasm. YBR021W_Post_translation_PSTA_sec_Ssa1_Ydj1_Snl1_complex, no gene assigned.
- YBR021W_translocate_2 -> YBR021W_translocate_3 in the cytoplasm. YBR021W_Post_translation_PSTA_sec_SEC61SEC63C_complex, no gene assigned.
- 714 H2O + 357 ATP + 357 GTP + 6 Ala-tRNA(Ala) + 5 Arg-tRNA(Arg) + 9 Asn-tRNA(Asn) + 7 Asp-tRNA(Asp) + 6 Cys-tRNA(Cys) + 4 Gln-tRNA(Gln) + 13 Glu-tRNA(Glu) + 16 Gly-tRNA(Gly) + 3 His-tRNA(His) + 13 Ile-tRNA(Ile) + 19 Leu-tRNA(Leu) + 16 Lys-tRNA(Lys) + 4 Met-tRNA(Met) + 6 Phe-tRNA(Phe) + 6 Pro-tRNA(Pro) + 17 Ser-tRNA(Ser) + 8 Thr-tRNA(Thr) + 2 Trp-tRNA(Trp) + 12 Tyr-tRNA(Tyr) + 6 Val-tRNA(Val) -> 714 H+ + 714 phosphate + 357 ADP + 357 GDP + 6 tRNA(Ala) + 5 tRNA(Arg) + 9 tRNA(Asn) + 7 tRNA(Asp) + 6 tRNA(Cys) + 4 tRNA(Gln) + 13 tRNA(Glu) + 16 tRNA(Gly) + 3 tRNA(His) + 13 tRNA(Ile) + 19 tRNA(Leu) + 16 tRNA(Lys) + 4 tRNA(Met) + 6 tRNA(Phe) + 6 tRNA(Pro) + 17 tRNA(Ser) + 8 tRNA(Thr) + 2 tRNA(Trp) + 12 tRNA(Tyr) + 6 tRNA(Val) + YBR022W_peptide in the cytoplasm. r_YBR022W_peptide_translation, no gene assigned.
- YBR022W_peptide -> YBR022W_folding in the cytoplasm. YBR022W folding into c, no gene assigned.
- YBR022W_folding -> r_4157_1_fwd_complex in the cytoplasm. r_4157_1_fwd_complex_formation, no gene assigned.
- YBR022W_folding -> r_4157_1_rvs_complex in the cytoplasm. r_4157_1_rvs_complex_formation, no gene assigned.
- YBR022W_folding -> YBR022W_misfolding in the cytoplasm. YBR022W Misfolding, no gene assigned.
- YBR022W_misfolding -> YBR022W_subunit in the cytoplasm. YBR022W Misfolding, no gene assigned.
- 230 H2O + 230 ATP + YBR022W_subunit -> 230 H+ + 230 phosphate + 13 L-glutamate + 4 L-methionine + 6 L-alanine + 4 L-glutamine + 230 ADP + 7 L-aspartate + 16 L-glycine + 5 L-arginine + 9 L-asparagine + 17 L-serine + 6 L-cysteine + 3 L-histidine + 13 L-isoleucine + 6 L-proline + 8 L-threonine + 2 L-tryptophan + 12 L-tyrosine + 19 L-leucine + 16 L-lysine + 6 L-phenylalanine + 6 L-valine in the cytoplasm. r_YBR022W_subunit_degradation, no gene assigned.
- 4666 H2O + 2333 ATP + 2333 GTP + 59 Ala-tRNA(Ala) + 46 Arg-tRNA(Arg) + 59 Asn-tRNA(Asn) + 84 Asp-tRNA(Asp) + 22 Cys-tRNA(Cys) + 35 Gln-tRNA(Gln) + 54 Glu-tRNA(Glu) + 62 Gly-tRNA(Gly) + 23 His-tRNA(His) + 73 Ile-tRNA(Ile) + 102 Leu-tRNA(Leu) + 83 Lys-tRNA(Lys) + 31 Met-tRNA(Met) + 56 Phe-tRNA(Phe) + 55 Pro-tRNA(Pro) + 105 Ser-tRNA(Ser) + 73 Thr-tRNA(Thr) + 23 Trp-tRNA(Trp) + 41 Tyr-tRNA(Tyr) + 80 Val-tRNA(Val) -> 4666 H+ + 4666 phosphate + 2333 ADP + 2333 GDP + 59 tRNA(Ala) + 46 tRNA(Arg) + 59 tRNA(Asn) + 84 tRNA(Asp) + 22 tRNA(Cys) + 35 tRNA(Gln) + 54 tRNA(Glu) + 62 tRNA(Gly) + 23 tRNA(His) + 73 tRNA(Ile) + 102 tRNA(Leu) + 83 tRNA(Lys) + 31 tRNA(Met) + 56 tRNA(Phe) + 55 tRNA(Pro) + 105 tRNA(Ser) + 73 tRNA(Thr) + 23 tRNA(Trp) + 41 tRNA(Tyr) + 80 tRNA(Val) + YBR023C_peptide in the cytoplasm. r_YBR023C_peptide_translation, no gene assigned.
- YBR023C_peptide -> YBR023C_translocate_1 in the cytoplasm. YBR023C_Post_translation_PSTA_sec_RAC_complex, no gene assigned.
- H2O + ATP + YBR023C_translocate_1 -> H+ + phosphate + ADP + YBR023C_translocate_2 in the cytoplasm. YBR023C_Post_translation_PSTA_sec_Ssa1_Ydj1_Snl1_complex, no gene assigned.
- YBR023C_translocate_2 -> YBR023C_translocate_3 in the cytoplasm. YBR023C_Post_translation_PSTA_sec_SEC61SEC63C_complex, no gene assigned.
- 1526 H2O + 763 ATP + 763 GTP + 19 Ala-tRNA(Ala) + 10 Arg-tRNA(Arg) + 24 Asn-tRNA(Asn) + 21 Asp-tRNA(Asp) + 2 Cys-tRNA(Cys) + 14 Gln-tRNA(Gln) + 19 Glu-tRNA(Glu) + 24 Gly-tRNA(Gly) + 5 His-tRNA(His) + 25 Ile-tRNA(Ile) + 32 Leu-tRNA(Leu) + 37 Lys-tRNA(Lys) + 7 Met-tRNA(Met) + 11 Phe-tRNA(Phe) + 14 Pro-tRNA(Pro) + 41 Ser-tRNA(Ser) + 28 Thr-tRNA(Thr) + 6 Trp-tRNA(Trp) + 13 Tyr-tRNA(Tyr) + 29 Val-tRNA(Val) -> 1526 H+ + 1526 phosphate + 763 ADP + 763 GDP + 19 tRNA(Ala) + 10 tRNA(Arg) + 24 tRNA(Asn) + 21 tRNA(Asp) + 2 tRNA(Cys) + 14 tRNA(Gln) + 19 tRNA(Glu) + 24 tRNA(Gly) + 5 tRNA(His) + 25 tRNA(Ile) + 32 tRNA(Leu) + 37 tRNA(Lys) + 7 tRNA(Met) + 11 tRNA(Phe) + 14 tRNA(Pro) + 41 tRNA(Ser) + 28 tRNA(Thr) + 6 tRNA(Trp) + 13 tRNA(Tyr) + 29 tRNA(Val) + YBR026C_peptide in the cytoplasm. r_YBR026C_peptide_translation, no gene assigned.
- 1834 H2O + 917 ATP + 917 GTP + 24 Ala-tRNA(Ala) + 10 Arg-tRNA(Arg) + 20 Asn-tRNA(Asn) + 15 Asp-tRNA(Asp) + 12 Cys-tRNA(Cys) + 9 Gln-tRNA(Gln) + 19 Glu-tRNA(Glu) + 24 Gly-tRNA(Gly) + 12 His-tRNA(His) + 40 Ile-tRNA(Ile) + 54 Leu-tRNA(Leu) + 33 Lys-tRNA(Lys) + 8 Met-tRNA(Met) + 45 Phe-tRNA(Phe) + 16 Pro-tRNA(Pro) + 30 Ser-tRNA(Ser) + 38 Thr-tRNA(Thr) + 5 Trp-tRNA(Trp) + 15 Tyr-tRNA(Tyr) + 29 Val-tRNA(Val) -> 1834 H+ + 1834 phosphate + 917 ADP + 917 GDP + 24 tRNA(Ala) + 10 tRNA(Arg) + 20 tRNA(Asn) + 15 tRNA(Asp) + 12 tRNA(Cys) + 9 tRNA(Gln) + 19 tRNA(Glu) + 24 tRNA(Gly) + 12 tRNA(His) + 40 tRNA(Ile) + 54 tRNA(Leu) + 33 tRNA(Lys) + 8 tRNA(Met) + 45 tRNA(Phe) + 16 tRNA(Pro) + 30 tRNA(Ser) + 38 tRNA(Thr) + 5 tRNA(Trp) + 15 tRNA(Tyr) + 29 tRNA(Val) + YBR029C_peptide in the cytoplasm. r_YBR029C_peptide_translation, no gene assigned.
- YBR029C_peptide -> YBR029C_translocate_1 in the cytoplasm. YBR029C_Post_translation_PSTA_sec_RAC_complex, no gene assigned.
- H2O + ATP + YBR029C_translocate_1 -> H+ + phosphate + ADP + YBR029C_translocate_2 in the cytoplasm. YBR029C_Post_translation_PSTA_sec_Ssa1_Ydj1_Snl1_complex, no gene assigned.
- YBR029C_translocate_2 -> YBR029C_translocate_3 in the cytoplasm. YBR029C_Post_translation_PSTA_sec_SEC61SEC63C_complex, no gene assigned.
- 1398 H2O + 699 ATP + 699 GTP + 14 Ala-tRNA(Ala) + 10 Arg-tRNA(Arg) + 18 Asn-tRNA(Asn) + 29 Asp-tRNA(Asp) + 3 Cys-tRNA(Cys) + 7 Gln-tRNA(Gln) + 24 Glu-tRNA(Glu) + 21 Gly-tRNA(Gly) + 12 His-tRNA(His) + 25 Ile-tRNA(Ile) + 30 Leu-tRNA(Leu) + 28 Lys-tRNA(Lys) + 11 Met-tRNA(Met) + 18 Phe-tRNA(Phe) + 13 Pro-tRNA(Pro) + 25 Ser-tRNA(Ser) + 19 Thr-tRNA(Thr) + 4 Trp-tRNA(Trp) + 16 Tyr-tRNA(Tyr) + 22 Val-tRNA(Val) -> 1398 H+ + 1398 phosphate + 699 ADP + 699 GDP + 14 tRNA(Ala) + 10 tRNA(Arg) + 18 tRNA(Asn) + 29 tRNA(Asp) + 3 tRNA(Cys) + 7 tRNA(Gln) + 24 tRNA(Glu) + 21 tRNA(Gly) + 12 tRNA(His) + 25 tRNA(Ile) + 30 tRNA(Leu) + 28 tRNA(Lys) + 11 tRNA(Met) + 18 tRNA(Phe) + 13 tRNA(Pro) + 25 tRNA(Ser) + 19 tRNA(Thr) + 4 tRNA(Trp) + 16 tRNA(Tyr) + 22 tRNA(Val) + YBR034C_peptide in the cytoplasm. r_YBR034C_peptide_translation, no gene assigned.
- 918 H2O + 459 ATP + 459 GTP + 13 Ala-tRNA(Ala) + 21 Arg-tRNA(Arg) + 9 Asn-tRNA(Asn) + 15 Asp-tRNA(Asp) + Cys-tRNA(Cys) + 9 Gln-tRNA(Gln) + 22 Glu-tRNA(Glu) + 9 Gly-tRNA(Gly) + 4 His-tRNA(His) + 14 Ile-tRNA(Ile) + 15 Leu-tRNA(Leu) + 16 Lys-tRNA(Lys) + 2 Met-tRNA(Met) + 13 Phe-tRNA(Phe) + 14 Pro-tRNA(Pro) + 12 Ser-tRNA(Ser) + 17 Thr-tRNA(Thr) + 7 Trp-tRNA(Trp) + 6 Tyr-tRNA(Tyr) + 10 Val-tRNA(Val) -> 918 H+ + 918 phosphate + 459 ADP + 459 GDP + 13 tRNA(Ala) + 21 tRNA(Arg) + 9 tRNA(Asn) + 15 tRNA(Asp) + tRNA(Cys) + 9 tRNA(Gln) + 22 tRNA(Glu) + 9 tRNA(Gly) + 4 tRNA(His) + 14 tRNA(Ile) + 15 tRNA(Leu) + 16 tRNA(Lys) + 2 tRNA(Met) + 13 tRNA(Phe) + 14 tRNA(Pro) + 12 tRNA(Ser) + 17 tRNA(Thr) + 7 tRNA(Trp) + 6 tRNA(Tyr) + 10 tRNA(Val) + YBR035C_peptide in the cytoplasm. r_YBR035C_peptide_translation, no gene assigned.
- 1646 H2O + 823 ATP + 823 GTP + 24 Ala-tRNA(Ala) + 11 Arg-tRNA(Arg) + 25 Asn-tRNA(Asn) + 14 Asp-tRNA(Asp) + 7 Cys-tRNA(Cys) + 11 Gln-tRNA(Gln) + 15 Glu-tRNA(Glu) + 24 Gly-tRNA(Gly) + 4 His-tRNA(His) + 36 Ile-tRNA(Ile) + 49 Leu-tRNA(Leu) + 18 Lys-tRNA(Lys) + 16 Met-tRNA(Met) + 23 Phe-tRNA(Phe) + 17 Pro-tRNA(Pro) + 41 Ser-tRNA(Ser) + 26 Thr-tRNA(Thr) + 8 Trp-tRNA(Trp) + 12 Tyr-tRNA(Tyr) + 30 Val-tRNA(Val) -> 1646 H+ + 1646 phosphate + 823 ADP + 823 GDP + 24 tRNA(Ala) + 11 tRNA(Arg) + 25 tRNA(Asn) + 14 tRNA(Asp) + 7 tRNA(Cys) + 11 tRNA(Gln) + 15 tRNA(Glu) + 24 tRNA(Gly) + 4 tRNA(His) + 36 tRNA(Ile) + 49 tRNA(Leu) + 18 tRNA(Lys) + 16 tRNA(Met) + 23 tRNA(Phe) + 17 tRNA(Pro) + 41 tRNA(Ser) + 26 tRNA(Thr) + 8 tRNA(Trp) + 12 tRNA(Tyr) + 30 tRNA(Val) + YBR036C_peptide in the cytoplasm. r_YBR036C_peptide_translation, no gene assigned.
- YBR036C_peptide -> YBR036C_translocate_1 in the cytoplasm. YBR036C signal peptide recognition, no gene assigned.
- YBR036C_translocate_1 -> YBR036C_translocate_2 in the cytoplasm. YBR036C signal peptide recognition, no gene assigned.
- 2 H2O + 2 GTP + YBR036C_translocate_2 -> H+ + 2 phosphate + 2 GDP + YBR036C_translocate_3 in the cytoplasm. Biding of YBR036C-SRPC-SRC to the translocator SEC61C SRCPC and SRC dissociation, no gene assigned.
- 2 H2O + 2 GTP + YBR036C_translocate_2 -> H+ + 2 phosphate + 2 GDP + YBR036C_translocate_3 in the cytoplasm. Biding of YBR036C-SRPC-SRC to the translocator SEC61C alternative SRCPC and SRC dissociation, no gene assigned.
- 3858 H2O + 1929 ATP + 1929 GTP + 66 Ala-tRNA(Ala) + 49 Arg-tRNA(Arg) + 50 Asn-tRNA(Asn) + 48 Asp-tRNA(Asp) + 12 Cys-tRNA(Cys) + 36 Gln-tRNA(Gln) + 50 Glu-tRNA(Glu) + 45 Gly-tRNA(Gly) + 21 His-tRNA(His) + 53 Ile-tRNA(Ile) + 89 Leu-tRNA(Leu) + 61 Lys-tRNA(Lys) + 25 Met-tRNA(Met) + 57 Phe-tRNA(Phe) + 43 Pro-tRNA(Pro) + 89 Ser-tRNA(Ser) + 50 Thr-tRNA(Thr) + 17 Trp-tRNA(Trp) + 43 Tyr-tRNA(Tyr) + 60 Val-tRNA(Val) -> 3858 H+ + 3858 phosphate + 1929 ADP + 1929 GDP + 66 tRNA(Ala) + 49 tRNA(Arg) + 50 tRNA(Asn) + 48 tRNA(Asp) + 12 tRNA(Cys) + 36 tRNA(Gln) + 50 tRNA(Glu) + 45 tRNA(Gly) + 21 tRNA(His) + 53 tRNA(Ile) + 89 tRNA(Leu) + 61 tRNA(Lys) + 25 tRNA(Met) + 57 tRNA(Phe) + 43 tRNA(Pro) + 89 tRNA(Ser) + 50 tRNA(Thr) + 17 tRNA(Trp) + 43 tRNA(Tyr) + 60 tRNA(Val) + YBR038W_peptide in the cytoplasm. r_YBR038W_peptide_translation, no gene assigned.
- YBR038W_peptide -> YBR038W_translocate_1 in the cytoplasm. YBR038W_Post_translation_PSTA_sec_RAC_complex, no gene assigned.
- H2O + ATP + YBR038W_translocate_1 -> H+ + phosphate + ADP + YBR038W_translocate_2 in the cytoplasm. YBR038W_Post_translation_PSTA_sec_Ssa1_Ydj1_Snl1_complex, no gene assigned.
- YBR038W_translocate_2 -> YBR038W_translocate_3 in the cytoplasm. YBR038W_Post_translation_PSTA_sec_SEC61SEC63C_complex, no gene assigned.
- 1250 H2O + 625 ATP + 625 GTP + 32 Ala-tRNA(Ala) + 14 Arg-tRNA(Arg) + 21 Asn-tRNA(Asn) + 15 Asp-tRNA(Asp) + 2 Cys-tRNA(Cys) + 11 Gln-tRNA(Gln) + 18 Glu-tRNA(Glu) + 13 Gly-tRNA(Gly) + 4 His-tRNA(His) + 28 Ile-tRNA(Ile) + 24 Leu-tRNA(Leu) + 28 Lys-tRNA(Lys) + 12 Met-tRNA(Met) + 8 Phe-tRNA(Phe) + 11 Pro-tRNA(Pro) + 25 Ser-tRNA(Ser) + 22 Thr-tRNA(Thr) + 9 Tyr-tRNA(Tyr) + 15 Val-tRNA(Val) -> 1250 H+ + 1250 phosphate + 625 ADP + 625 GDP + 32 tRNA(Ala) + 14 tRNA(Arg) + 21 tRNA(Asn) + 15 tRNA(Asp) + 2 tRNA(Cys) + 11 tRNA(Gln) + 18 tRNA(Glu) + 13 tRNA(Gly) + 4 tRNA(His) + 28 tRNA(Ile) + 24 tRNA(Leu) + 28 tRNA(Lys) + 12 tRNA(Met) + 8 tRNA(Phe) + 11 tRNA(Pro) + 25 tRNA(Ser) + 22 tRNA(Thr) + 9 tRNA(Tyr) + 15 tRNA(Val) + YBR039W_peptide in the cytoplasm. r_YBR039W_peptide_translation, no gene assigned.
- 2682 H2O + 1341 ATP + 1341 GTP + 38 Ala-tRNA(Ala) + 30 Arg-tRNA(Arg) + 30 Asn-tRNA(Asn) + 36 Asp-tRNA(Asp) + 9 Cys-tRNA(Cys) + 27 Gln-tRNA(Gln) + 35 Glu-tRNA(Glu) + 38 Gly-tRNA(Gly) + 15 His-tRNA(His) + 44 Ile-tRNA(Ile) + 69 Leu-tRNA(Leu) + 47 Lys-tRNA(Lys) + 15 Met-tRNA(Met) + 42 Phe-tRNA(Phe) + 27 Pro-tRNA(Pro) + 38 Ser-tRNA(Ser) + 41 Thr-tRNA(Thr) + 13 Trp-tRNA(Trp) + 34 Tyr-tRNA(Tyr) + 42 Val-tRNA(Val) -> 2682 H+ + 2682 phosphate + 1341 ADP + 1341 GDP + 38 tRNA(Ala) + 30 tRNA(Arg) + 30 tRNA(Asn) + 36 tRNA(Asp) + 9 tRNA(Cys) + 27 tRNA(Gln) + 35 tRNA(Glu) + 38 tRNA(Gly) + 15 tRNA(His) + 44 tRNA(Ile) + 69 tRNA(Leu) + 47 tRNA(Lys) + 15 tRNA(Met) + 42 tRNA(Phe) + 27 tRNA(Pro) + 38 tRNA(Ser) + 41 tRNA(Thr) + 13 tRNA(Trp) + 34 tRNA(Tyr) + 42 tRNA(Val) + YBR041W_peptide in the cytoplasm. r_YBR041W_peptide_translation, no gene assigned.
- YBR041W_peptide -> YBR041W_translocate_1 in the cytoplasm. YBR041W signal peptide recognition, no gene assigned.
- YBR041W_translocate_1 -> YBR041W_translocate_2 in the cytoplasm. YBR041W signal peptide recognition, no gene assigned.
- 2 H2O + 2 GTP + YBR041W_translocate_2 -> H+ + 2 phosphate + 2 GDP + YBR041W_translocate_3 in the cytoplasm. Biding of YBR041W-SRPC-SRC to the translocator SEC61C SRCPC and SRC dissociation, no gene assigned.
- 2 H2O + 2 GTP + YBR041W_translocate_2 -> H+ + 2 phosphate + 2 GDP + YBR041W_translocate_3 in the cytoplasm. Biding of YBR041W-SRPC-SRC to the translocator SEC61C alternative SRCPC and SRC dissociation, no gene assigned.